# Biosynthesis of nucleotide sugars - Marinobacter sp. NP-4(2019)
KEGG pathway manp01250
Organism: Marinobacter sp. NP-4(2019) (Prokaryotes > Bacteria > other Gammaproteobacteria > Marinobacter)
The steps and any description are KEGG's general ones. This genome's genes are matched to them by orthology.
Class: Pathway map

## UDP-MurNAc biosynthesis, Fru-6P => UDP-MurNAc (module M00995, complete in this genome)
1) D-Fructose 6-phosphate => D-Glucosamine 6-phosphate. L-Glutamine + D-Fructose 6-phosphate <=> L-Glutamate + D-Glucosamine 6-phosphate (R00768, EC 2.6.1.16). Catalysed by glutamine---fructose-6-phosphate transaminase (isomerizing): glmS (EHN06_20220).
2) D-Glucosamine 6-phosphate => alpha-D-Glucosamine 1-phosphate. alpha-D-Glucosamine 1-phosphate <=> D-Glucosamine 6-phosphate (R02060, EC 5.4.2.10). Catalysed by phosphoglucosamine mutase: EHN06_17180.
3) alpha-D-Glucosamine 1-phosphate => N-Acetyl-alpha-D-glucosamine 1-phosphate. Acetyl-CoA + alpha-D-Glucosamine 1-phosphate <=> CoA + N-Acetyl-alpha-D-glucosamine 1-phosphate (R05332, EC 2.3.1.157). Catalysed by bifunctional UDP-N-acetylglucosamine pyrophosphorylase / glucosamine-1-phosphate N-acetyltransferase: glmU (EHN06_20225).
4) N-Acetyl-alpha-D-glucosamine 1-phosphate => UDP-N-acetyl-alpha-D-glucosamine. UTP + N-Acetyl-alpha-D-glucosamine 1-phosphate <=> Diphosphate + UDP-N-acetyl-alpha-D-glucosamine (R00416, EC 2.7.7.23). Catalysed by bifunctional UDP-N-acetylglucosamine pyrophosphorylase / glucosamine-1-phosphate N-acetyltransferase: glmU.
5) UDP-N-acetyl-alpha-D-glucosamine => UDP-N-acetyl-3-(1-carboxyvinyl)-D-glucosamine. Phosphoenolpyruvate + UDP-N-acetyl-alpha-D-glucosamine <=> UDP-N-acetyl-3-(1-carboxyvinyl)-D-glucosamine + Orthophosphate (R00660, EC 2.5.1.7). Catalysed by UDP-N-acetylglucosamine 1-carboxyvinyltransferase: murA (EHN06_14055).
6) UDP-N-acetyl-3-(1-carboxyvinyl)-D-glucosamine => UDP-N-acetylmuramate. UDP-N-acetylmuramate + NAD+ <=> UDP-N-acetyl-3-(1-carboxyvinyl)-D-glucosamine + NADH + H+ (R03191, EC 1.3.1.98). Catalysed by UDP-N-acetylmuramate dehydrogenase: EHN06_11880. Alternatively: UDP-N-acetylmuramate + NADP+ <=> UDP-N-acetyl-3-(1-carboxyvinyl)-D-glucosamine + NADPH + H+ (R03192, EC 1.3.1.98). Catalysed by UDP-N-acetylmuramate dehydrogenase: EHN06_11880.

## CMP-KDO biosynthesis, ribulose-5P => CMP-KDO (module M00063, complete in this genome)
1) D-Ribulose 5-phosphate => D-Arabinose 5-phosphate. D-Arabinose 5-phosphate <=> D-Ribulose 5-phosphate (R01530, EC 5.3.1.13). Catalysed by arabinose-5-phosphate isomerase: EHN06_14090.
2) D-Arabinose 5-phosphate => 3-Deoxy-D-manno-octulosonate 8-phosphate. 3-Deoxy-D-manno-octulosonate 8-phosphate + Orthophosphate <=> Phosphoenolpyruvate + D-Arabinose 5-phosphate + H2O (R03254, EC 2.5.1.55). Catalysed by 2-dehydro-3-deoxyphosphooctonate aldolase (KDO 8-P synthase): EHN06_08020.
3) 3-Deoxy-D-manno-octulosonate 8-phosphate => 3-Deoxy-D-manno-octulosonate. 3-Deoxy-D-manno-octulosonate 8-phosphate + H2O <=> 3-Deoxy-D-manno-octulosonate + Orthophosphate (R03350, EC 3.1.3.45). Catalysed by 3-deoxy-D-manno-octulosonate 8-phosphate phosphatase (KDO 8-P phosphatase): EHN06_14095.
4) 3-Deoxy-D-manno-octulosonate => CMP-3-deoxy-D-manno-octulosonate. CTP + 3-Deoxy-D-manno-octulosonate <=> Diphosphate + CMP-3-deoxy-D-manno-octulosonate (R03351, EC 2.7.7.38). Catalysed by 3-deoxy-manno-octulosonate cytidylyltransferase (CMP-KDO synthetase): EHN06_11890.

## dTDP-L-Rha biosynthesis, Glc-1P => dTDP-L-Rha (module M00793, complete in this genome)
1) D-Glucose 1-phosphate => dTDP-glucose. dTTP + D-Glucose 1-phosphate <=> Diphosphate + dTDP-glucose (R02328, EC 2.7.7.24). Catalysed by glucose-1-phosphate thymidylyltransferase: rfbA (EHN06_13845).
2) dTDP-glucose => dTDP-4-oxo-6-deoxy-D-glucose. dTDP-glucose <=> dTDP-4-oxo-6-deoxy-D-glucose + H2O (R06513, EC 4.2.1.46). Catalysed by dTDP-glucose 4,6-dehydratase: rfbB (EHN06_13855).
3) dTDP-4-oxo-6-deoxy-D-glucose <=> dTDP-4-dehydro-beta-L-rhamnose (R06514, EC 5.1.3.13). Catalysed by dTDP-4-dehydrorhamnose 3,5-epimerase: rfbC (EHN06_13840).
4) dTDP-4-dehydro-beta-L-rhamnose => dTDP-L-rhamnose. dTDP-L-rhamnose + NADP+ <=> dTDP-4-dehydro-beta-L-rhamnose + NADPH + H+ (R02777, EC 1.1.1.133). Catalysed by dTDP-4-dehydrorhamnose reductase: EHN06_05235, rfbD (EHN06_13850).

## UDP-GalNAcA biosynthesis, UDP-GlcNAc => UDP-GalNAcA (module M01036, complete in this genome)
1) UDP-N-acetyl-alpha-D-glucosamine => UDP-N-acetyl-2-amino-2-deoxy-D-glucuronate. UDP-N-acetyl-alpha-D-glucosamine + 2 NAD+ + H2O <=> UDP-N-acetyl-2-amino-2-deoxy-D-glucuronate + 2 NADH + 2 H+ (R00421, EC 1.1.1.136). Catalysed by UDP-N-acetyl-D-glucosamine/UDP-N-acetyl-D-galactosamine dehydrogenase: tviB (EHN06_13635), tviB (EHN06_13755).
2) UDP-N-acetyl-2-amino-2-deoxy-D-glucuronate <=> UDP-N-acetyl-D-galactosaminuronic acid (R08706, EC 5.1.3.45). Catalysed by UDP-N-acetylglucosamine/UDP-N-acetyl-alpha-D-glucosaminouronate 4-epimerase: tviC (EHN06_13760).
3) From the substrate of step 1: UDP-N-acetyl-alpha-D-glucosamine <=> UDP-N-acetyl-D-galactosamine (R00418, EC 5.1.3.7). Catalysed by UDP-N-acetylglucosamine/UDP-N-acetyl-alpha-D-glucosaminouronate 4-epimerase: tviC.
4) UDP-N-acetyl-D-galactosamine => UDP-N-acetyl-D-galactosaminuronic acid. UDP-N-acetyl-D-galactosamine + 2 NAD+ + H2O <=> UDP-N-acetyl-D-galactosaminuronic acid + 2 NADH + 2 H+ (R06894, EC 1.1.1.-). Catalysed by UDP-N-acetyl-D-glucosamine/UDP-N-acetyl-D-galactosamine dehydrogenase: tviB.

## UDP-MurNAc biosynthesis, anhMurNAc => UDP-MurNAc (module M00996, complete in this genome)
1) 1,6-Anhydro-N-acetyl-beta-muramate => N-Acetylmuramic acid 6-phosphate. ATP + 1,6-Anhydro-N-acetyl-beta-muramate + H2O <=> ADP + N-Acetylmuramic acid 6-phosphate (R12755, EC 2.7.1.170). Catalysed by anhydro-N-acetylmuramic acid kinase: EHN06_03815.
2) N-Acetylmuramic acid 6-phosphate => N-Acetylmuramate. N-Acetylmuramic acid 6-phosphate + H2O <=> N-Acetylmuramate + Orthophosphate (R11785, EC 3.1.3.105). Catalysed by N-acetyl-D-muramate 6-phosphate phosphatase: EHN06_07775.
3) N-Acetylmuramate => N-Acetylmuramic acid alpha-1-phosphate. N-Acetylmuramate + ATP <=> N-Acetylmuramic acid alpha-1-phosphate + ADP (R11024, EC 2.7.1.221). Catalysed by N-acetylmuramate 1-kinase: EHN06_18065.
4) N-Acetylmuramic acid alpha-1-phosphate => UDP-N-acetylmuramate. N-Acetylmuramic acid alpha-1-phosphate + UTP <=> UDP-N-acetylmuramate + Diphosphate (R11025, EC 2.7.7.99). Catalysed by N-acetyl-alpha-D-muramate 1-phosphate uridylyltransferase: EHN06_18070.

## UDP-Glc biosynthesis, Glc => UDP-Glc (module M00549, complete in this genome)
1) alpha-D-Glucose => alpha-D-Glucose 6-phosphate. ATP + alpha-D-Glucose <=> ADP + alpha-D-Glucose 6-phosphate (R01786, EC 2.7.1.2). Catalysed by glucokinase: EHN06_12280.
2) alpha-D-Glucose 6-phosphate => D-Glucose 1-phosphate. D-Glucose 1-phosphate <=> alpha-D-Glucose 6-phosphate (R00959, EC 5.4.2.2). Catalysed by phosphomannomutase / phosphoglucomutase: EHN06_18265.
3) D-Glucose 1-phosphate => UDP-glucose. UTP + D-Glucose 1-phosphate <=> Diphosphate + UDP-glucose (R00289, EC 2.7.7.9). Catalysed by UTP--glucose-1-phosphate uridylyltransferase: galU (EHN06_11635).

## UDP-QuiNAc biosynthesis, UDP-GlcNAc => UDP-QuiNAc (module M01009, complete in this genome)
1) UDP-N-acetyl-alpha-D-glucosamine => UDP-2-acetamido-4-dehydro-2,6-dideoxyglucose. UDP-N-acetyl-alpha-D-glucosamine <=> UDP-2-acetamido-4-dehydro-2,6-dideoxyglucose + H2O (R10266, EC 4.2.1.135). Catalysed by UDP-N-acetylglucosamine 4,6-dehydratase: EHN06_13710.
2) UDP-2-acetamido-4-dehydro-2,6-dideoxyglucose => UDP-2-acetamido-2,6-dideoxy-alpha-D-glucose. UDP-2-acetamido-4-dehydro-2,6-dideoxyglucose + NADPH + H+ <=> UDP-2-acetamido-2,6-dideoxy-alpha-D-glucose + NADP+ (R12556, EC 1.1.1.426). Catalysed by UDP-N-acetyl-alpha-D-quinovosamine dehydrogenase: EHN06_13645. Alternatively: UDP-2-acetamido-4-dehydro-2,6-dideoxyglucose + NADH + H+ <=> UDP-2-acetamido-2,6-dideoxy-alpha-D-glucose + NAD+ (R12760, EC 1.1.1.426). Catalysed by UDP-N-acetyl-alpha-D-quinovosamine dehydrogenase: EHN06_13645.

## GDP-Man biosynthesis, Fru-6P => GDP-Man (module M01000, complete in this genome)
1) D-Fructose 6-phosphate <=> D-Mannose 6-phosphate. D-Mannose 6-phosphate <=> D-Fructose 6-phosphate (R00772, EC 5.3.1.8). Catalysed by mannose-1-phosphate guanylyltransferase / mannose-6-phosphate isomerase: EHN06_07400.
2) D-Mannose 6-phosphate <=> D-Mannose 1-phosphate (R01818, EC 5.4.2.8). Catalysed by phosphomannomutase: EHN06_03100; phosphomannomutase / phosphoglucomutase: EHN06_18265.
3) D-Mannose 1-phosphate => GDP-mannose. GTP + D-Mannose 1-phosphate <=> Diphosphate + GDP-mannose (R00885, EC 2.7.7.13). Catalysed by mannose-1-phosphate guanylyltransferase: EHN06_13745; mannose-1-phosphate guanylyltransferase / mannose-6-phosphate isomerase: EHN06_07400.

## GDP-L-Fuc biosynthesis, GDP-Man => GDP-L-Fuc (module M01016, complete in this genome)
1) GDP-mannose => GDP-4-dehydro-6-deoxy-D-mannose. GDP-mannose <=> GDP-4-dehydro-6-deoxy-D-mannose + H2O (R00888, EC 4.2.1.47). Catalysed by GDPmannose 4,6-dehydratase: gmd (EHN06_13680).
2) GDP-4-dehydro-6-deoxy-D-mannose => GDP-L-fucose. GDP-L-fucose + NADP+ <=> GDP-4-dehydro-6-deoxy-D-mannose + NADPH + H+ (R05692, EC 1.1.1.271). Catalysed by GDP-L-fucose synthase: EHN06_13675.

## UDP-GlcA/GalA biosynthesis, UDP-Glc => UDP-GlcA => UDP-GalA (module M00999, complete in this genome)
1) UDP-glucose => UDP-glucuronate. UDP-glucose + H2O + 2 NAD+ <=> UDP-glucuronate + 2 NADH + 2 H+ (R00286, EC 1.1.1.22). Catalysed by UDPglucose 6-dehydrogenase: EHN06_11795.
2) UDP-glucuronate <=> UDP-D-galacturonate (R01385, EC 5.1.3.6). Catalysed by UDP-glucuronate 4-epimerase: EHN06_11660.

## UDP-ManNAcA biosynthesis, UDP-GlcNAc => UDP-ManNAcA (module M01014, complete in this genome)
1) UDP-N-acetyl-alpha-D-glucosamine <=> UDP-N-acetyl-D-mannosamine (R00420, EC 5.1.3.14). Catalysed by UDP-N-acetylglucosamine 2-epimerase (non-hydrolysing): EHN06_13705.
2) UDP-N-acetyl-D-mannosamine => UDP-N-acetyl-D-mannosaminouronate. UDP-N-acetyl-D-mannosamine + 2 NAD+ + H2O <=> UDP-N-acetyl-D-mannosaminouronate + 2 NADH + 2 H+ (R03317, EC 1.1.1.336). Catalysed by UDP-N-acetyl-D-mannosaminuronic acid dehydrogenase: EHN06_13700.

## GDP-DDmanHep biosynthesis, sedoheptulose-7P => GDP-DDmanHep (module M01028, partly present)
1) Sedoheptulose 7-phosphate <=> D-glycero-alpha-D-manno-Heptose 7-phosphate (R09769, EC 5.3.1.28). Catalysed by D-sedoheptulose 7-phosphate isomerase: EHN06_04830.
2) D-glycero-alpha-D-manno-Heptose 7-phosphate => D-glycero-alpha-D-manno-Heptose 1,7-bisphosphate. Reaction R09770. No gene is listed for this step.
3) D-glycero-alpha-D-manno-Heptose 1,7-bisphosphate => D-glycero-alpha-D-manno-Heptose 1-phosphate. D-glycero-alpha-D-manno-Heptose 1,7-bisphosphate + H2O <=> D-glycero-alpha-D-manno-Heptose 1-phosphate + Orthophosphate (R09771, EC 3.1.3.83). Catalysed by D-glycero-D-manno-heptose 1,7-bisphosphate phosphatase: EHN06_00210.
4) D-glycero-alpha-D-manno-Heptose 1-phosphate => GDP-D-glycero-alpha-D-manno-heptose. Reaction R09772. No gene is listed for this step.

## Further reactions
* UDP-2,4-diacetamido-2,4,6-trideoxy-beta-L-idose <=> UDP-2,4-diacetamido-2,4,6-trideoxy-beta-L-gulose (R12563, EC 5.1.3.-). Catalysed by UDP-2,4-diacetamido-2,4,6-trideoxy-beta-L-idose 2-epimerase: neuC (EHN06_13590).
* 5-N-Acetyl-7-N-(D-alanyl)-legionaminic acid => CMP-5-N-acetyl-7-N-(D-alanyl)-legionaminic acid. 5-N-Acetyl-7-N-(D-alanyl)-legionaminic acid + CTP <=> CMP-5-N-acetyl-7-N-(D-alanyl)-legionaminic acid + Diphosphate (R12562, EC 2.7.7.-). Catalysed by 5-N-acetyl-7-N-(D-alanyl)-legionaminic acid cytidylyltransferase: EHN06_13570.
* Sedoheptulose 7-phosphate <=> D-glycero-beta-D-manno-Heptose 7-phosphate (R05645, EC 5.3.1.28). Catalysed by D-sedoheptulose 7-phosphate isomerase: EHN06_04830.
* D-glycero-beta-D-manno-Heptose 1,7-bisphosphate => D-glycero-beta-D-manno-Heptose 1-phosphate. D-glycero-beta-D-manno-Heptose 1,7-bisphosphate + H2O <=> D-glycero-beta-D-manno-Heptose 1-phosphate + Orthophosphate (R05647, EC 3.1.3.82). Catalysed by D-glycero-D-manno-heptose 1,7-bisphosphate phosphatase: EHN06_00210.
* CDP-4-dehydro-6-deoxy-D-glucose => CDP-4-dehydro-3,6-dideoxy-D-glucose. CDP-4-dehydro-3,6-dideoxy-D-glucose + NAD+ + H2O <=> CDP-4-dehydro-6-deoxy-D-glucose + NADH + H+ (R03391, EC 1.17.1.1). Catalysed by CDP-4-dehydro-6-deoxyglucose reductase, E3: EHN06_03240.
* CDP-4-dehydro-6-deoxy-D-glucose => CDP-4-dehydro-3,6-dideoxy-D-glucose. CDP-4-dehydro-3,6-dideoxy-D-glucose + NADP+ + H2O <=> CDP-4-dehydro-6-deoxy-D-glucose + NADPH + H+ (R03392, EC 1.17.1.1). Catalysed by CDP-4-dehydro-6-deoxyglucose reductase, E3: EHN06_03240.
* UDP-glucose <=> UDP-alpha-D-galactose (R00291, EC 5.1.3.2). Catalysed by UDP-glucose 4-epimerase: EHN06_11380, galE (EHN06_11800).
* D-Glucose 1-phosphate => ADP-glucose. ATP + D-Glucose 1-phosphate <=> Diphosphate + ADP-glucose (R00948, EC 2.7.7.27). Catalysed by glucose-1-phosphate adenylyltransferase: glgC (EHN06_07035).
* alpha-D-Glucose 6-phosphate <=> D-Fructose 6-phosphate (R13199, EC 5.3.1.9). Catalysed by glucose-6-phosphate isomerase: EHN06_03660.
* N-Acetyl-D-glucosamine => N-Acetyl-alpha-D-glucosamine 1-phosphate. N-Acetyl-D-glucosamine + ATP <=> N-Acetyl-alpha-D-glucosamine 1-phosphate + ADP (R08968, EC 2.7.1.162, 2.7.1.-). Catalysed by N-acetylmuramate 1-kinase: EHN06_18065.
* D-Fructose => D-Fructose 6-phosphate. ATP + D-Fructose <=> ADP + D-Fructose 6-phosphate (R00760, EC 2.7.1.4). Catalysed by fructokinase: EHN06_18540.

## Modules complete in this genome
* CMP-KDO biosynthesis, ribulose-5P => CMP-KDO (M00063)
* UDP-Glc biosynthesis, Glc => UDP-Glc (M00549)
* dTDP-L-Rha biosynthesis, Glc-1P => dTDP-L-Rha (M00793)
* UDP-GlcNAc biosynthesis, prokaryotes, Fru-6P => UDP-GlcNAc (M00909)
* UDP-MurNAc biosynthesis, Fru-6P => UDP-MurNAc (M00995)
* GDP-L-Fuc biosynthesis, GDP-Man => GDP-L-Fuc (M01016)
* UDP-GalNAcA biosynthesis, UDP-GlcNAc => UDP-GalNAcA (M01036)
* UDP-GlcA/GalA biosynthesis, UDP-Glc => UDP-GlcA => UDP-GalA (M00999)
* UDP-QuiNAc biosynthesis, UDP-GlcNAc => UDP-QuiNAc (M01009)
* UDP-ManNAcA biosynthesis, UDP-GlcNAc => UDP-ManNAcA (M01014)
* UDP-MurNAc biosynthesis, anhMurNAc => UDP-MurNAc (M00996)
* GDP-Man biosynthesis, Fru-6P => GDP-Man (M01000)
